AGORA2 Bacteroides uniformis CL03T00C23: Folate metabolism
Organism: Bacteroides uniformis CL03T00C23
31 reactions and 47 genes.

- chorismate + L-glutamine => 4-amino-4-deoxychorismate + L-glutamate in the cytosol. 4-amino-4-deoxychorismate synthase (EC 2.6.1.85), encoded by 997889.3.2234_22.peg or 997889.3.4109_21.peg.
- 4-amino-4-deoxychorismate => 4-Aminobenzoate + proton + Pyruvate in the cytosol. 4-aminobenzoate synthase (EC 4.1.3.38), encoded by 997889.3.2233.peg.
- 2-Amino-4-hydroxy-6-hydroxymethyl-7,8-dihydropteridine + 4-Aminobenzoate => Dihydropteroate + Water in the cytosol. dihydropteroate synthase (EC 2.5.1.15), encoded by (WP_005834717.1 or HMPREF1072_RS09100) or WP_005835122.1.
- ATP + Dihydropteroate + L-glutamate => ADP + 7,8-Dihydrofolate + proton + hydrogenphosphate in the cytosol. dihydrofolate synthase (EC 6.3.2.12), encoded by 997889.3.176_11_19.peg.
- 7,8-Dihydrofolate + Nicotinamide adenine dinucleotide phosphate <=> Folate + Nicotinamide adenine dinucleotide phosphate - reduced in the cytosol. dihydrofolate reductase (EC 1.5.1.3), encoded by HMPREF1072_RS17375 or HMPREF1072_RS03340 or WP_034523115.1 or HMPREF1072_RS01770.
- 7,8-Dihydrofolate + proton + Nicotinamide adenine dinucleotide phosphate - reduced <=> Nicotinamide adenine dinucleotide phosphate + 5,6,7,8-Tetrahydrofolate in the cytosol. Dihydrofolate Reductase (EC 1.5.1.3), encoded by 997889.3.353_12.peg or 997889.3.3612_12.peg or 997889.3.693_12.peg.
- 5-formyltetrahydrofolate(2-) + L-glutamate <=> proton + N-Formyl-L-glutamate + 5,6,7,8-Tetrahydrofolate in the cytosol. 5-Formyltetrahydrofolate:L-glutamate N-formiminotransferase, encoded by WP_005833316.1 or HMPREF1072_RS04060.
- ATP + L-glutamate + 5,6,7,8-Tetrahydrofolate => ADP + proton + hydrogenphosphate + Tetrahydrofolyl-[Glu](2) in the cytosol. TetrahydrofolateL-glutamate gamma-ligase (ADP-forming) (EC 6.3.2.17), encoded by 997889.3.176_11_19.peg.
- ATP + Formate + 5,6,7,8-Tetrahydrofolate => 10-Formyltetrahydrofolate + ADP + hydrogenphosphate in the cytosol. Formate-Tetrahydrofolate Ligase (EC 6.3.2.17), encoded by QWU49_RS14340 or HMPREF1072_RS18250.
- 10-Formyltetrahydrofolate + ATP + 4 L-glutamate => 10-formyltetrahydrofolate-[Glu](5) + ADP + 3 Water + proton + hydrogenphosphate in the cytosol. Folylpolyglutamate Synthetase (10Fthf) (EC 6.3.2.17), encoded by HMPREF1072_RS00850 and (HMPREF1072_RS00850 or WP_005832355.1).
- 10-Formyltetrahydrofolate + Water => Formate + proton + 5,6,7,8-Tetrahydrofolate in the cytosol. formyltetrahydrofolate deformylase (EC 3.5.1.10), encoded by purU or HMPREF1072_RS00965.
- 5-Formiminotetrahydrofolate + L-glutamate <=> N-Formimidoyl-L-glutamate + proton + 5,6,7,8-Tetrahydrofolate in the cytosol. Glutamate formiminotransferase (EC 2.1.2.5) @ Glutamate formyltransferase, encoded by (WP_005833514.1 or HMPREF1072_RS04825) or (HMPREF1072_RS04060 or WP_005833316.1).
- Glycine + Nicotinamide adenine dinucleotide + 5,6,7,8-Tetrahydrofolate => Carbon dioxide + 5,10-Methylenetetrahydrofolate + Nicotinamide adenine dinucleotide - reduced + Ammonium in the cytosol. Glycine Cleavage System (EC 2.1.2.10), encoded by HMPREF1072_RS05885 or WP_005833808.1.
- 5-Methyltetrahydrofolate + Nicotinamide adenine dinucleotide phosphate <=> 2 proton + 5,10-Methylenetetrahydrofolate + Nicotinamide adenine dinucleotide phosphate - reduced in the cytosol. methylenetetrahydrofolate reductase NADPH2 (EC 1.5.1.20), encoded by HMPREF1072_RS10180.
- 5,10-Methylenetetrahydrofolate + Nicotinamide adenine dinucleotide phosphate <=> 5,10-Methenyltetrahydrofolate + Nicotinamide adenine dinucleotide phosphate - reduced in the cytosol. Methylenetetrahydrofolate Dehydrogenase (NADP) (EC 1.5.1.5), encoded by HMPREF1072_RS01235 and HMPREF1072_RS01235.
- 5-formyltetrahydrofolate(2-) + proton <=> Water + 5,10-Methenyltetrahydrofolate in the cytosol. aminomethyltransferase, encoded by HMPREF1072_RS05885 or WP_005833808.1.
- 5-Formiminotetrahydrofolate + 2 proton <=> 5,10-Methenyltetrahydrofolate + Ammonium in the cytosol. Formiminotetrahydrofolate Cyclodeaminase (Ec 4.3.1.4) (EC 3.2.1.18), encoded by HMPREF1072_RS04815.
- Water + 5,10-Methenyltetrahydrofolate <=> 10-Formyltetrahydrofolate + proton in the cytosol. Methenyltetrahydrofolate Cyclohydrolase (EC 3.5.4.9), encoded by (QWU49_RS14340 or HMPREF1072_RS18250) or (HMPREF1072_RS01235 and HMPREF1072_RS01235).
- N2-Formyl-N1-(5-phospho-D-ribosyl)glycinamide + 2 proton + 5,6,7,8-Tetrahydrofolate <=> N1-(5-Phospho-D-ribosyl)glycinamide + Water + 5,10-Methenyltetrahydrofolate in the cytosol. rxn03005, encoded by WP_005833808.1 or HMPREF1072_RS05885.
- 2-Amino-4-hydroxy-6-hydroxymethyl-7,8-dihydropteridine diphosphate + 4-Aminobenzoate => Dihydropteroate + Diphosphate in the cytosol. dihydropteroate synthase (EC 2.5.1.15), encoded by 997889.3.1888.peg.
- 7,8-dihydroneopterin 3-triphosphate(4-) + 3 Water => Dihydroneopterin + 2 proton + 3 hydrogenphosphate in the cytosol. alkaline phosphatase (Dihydroneopterin) (EC 3.1.3.1), encoded by HMPREF1072_RS09150 or WP_008664179.1 or HMPREF1072_RS02645 or HMPREF1072_RS07455 or WP_005834226.1 or QWU49_RS18210 or HMPREF1072_RS04105 or QWU49_RS02780 or WP_005834730.1.
- Dihydroneopterin => 2-Amino-4-hydroxy-6-hydroxymethyl-7,8-dihydropteridine + glycolaldehyde in the cytosol. dihydroneopterin aldolase (EC 4.1.2.25), encoded by 997889.3.777_7.peg.
- 2-Amino-4-hydroxy-6-hydroxymethyl-7,8-dihydropteridine + ATP => 2-Amino-4-hydroxy-6-hydroxymethyl-7,8-dihydropteridine diphosphate + AMP + proton in the cytosol. 2-amino-4-hydroxy-6-hydroxymethyldihydropteridine diphosphokinase (EC 2.7.6.3), encoded by 997889.3.1413.peg or 997889.3.3801.peg.
- meso-2,6-Diaminoheptanedioate + Water + Nicotinamide adenine dinucleotide phosphate <=> proton + L-2-Amino-6-oxopimelate + Nicotinamide adenine dinucleotide phosphate - reduced + Ammonium in the cytosol. Meso-diaminopimelate D-dehydrogenase (EC 1.4.1.16), encoded by 997889.3.193.peg.
- 7,8-dihydroneopterin 3-triphosphate(4-) + Water => Dihydroneopterin monophosphate + proton + Diphosphate in the cytosol. Dihydroneopterin triphosphate pyrophosphatase (EC 3.6.1.-), no gene assigned.
- Dihydroneopterin monophosphate + Water => Dihydroneopterin + hydrogenphosphate in the cytosol. Dihydroneopterin monophosphate dephosphorylase (EC 3.6.1.-), no gene assigned.
- 5-formyltetrahydrofolate(2-) + ATP => ADP + 5,10-Methenyltetrahydrofolate + hydrogenphosphate in the cytosol. 5-Formethyltetrahydrofolate Cyclo-Ligase (EC 6.3.3.2), encoded by (WP_005835449.1 or HMPREF1072_RS11870) or guaA.
- GTP + Water => Formamidopyrimidine nucleoside triphosphate in the cytosol. GTP 7, 8-8, 9-Dihydrolase (EC 3.5.4.16), encoded by HMPREF1072_RS04195.
- Formamidopyrimidine nucleoside triphosphate + Water => 2,5-Diaminopyrimidine nucleoside triphosphate + Formate + proton in the cytosol. Formamidopyrimidine Nucleoside Triphosphate 7, 8-8, 9-Dihydrolase (EC 3.5.4.16), encoded by HMPREF1072_RS04195.
- 2,5-Diaminopyrimidine nucleoside triphosphate => 2,5-Diamino-6-(5-triphosphoryl-3,4-trihydroxy-2-oxopentyl)- amino-4-oxopyrimidine in the cytosol. GTP 7, 8-8, 9-Dihydrolase (EC 3.5.4.16), encoded by HMPREF1072_RS04195.
- 7,8-dihydroneopterin 3-triphosphate(4-) + Water => 2,5-Diamino-6-(5-triphosphoryl-3,4-trihydroxy-2-oxopentyl)- amino-4-oxopyrimidine in the cytosol. 2-Amino-4-Hydroxy-6- (Erythro-1, 2, 3-Trihydroxypropyl) Dihydropteridine Triphosphate 7, 8-8, 9-Dihydrolase (EC 3.5.4.16), encoded by HMPREF1072_RS04195.

Genes: WP_005833316.1, HMPREF1072_RS04060, 997889.3.2233.peg, 997889.3.2234_22.peg, 997889.3.4109_21.peg, HMPREF1072_RS09150, WP_008664179.1, HMPREF1072_RS02645, HMPREF1072_RS07455, WP_005834226.1, QWU49_RS18210, HMPREF1072_RS04105, QWU49_RS02780, WP_005834730.1, 997889.3.193.peg, HMPREF1072_RS17375, HMPREF1072_RS03340, WP_034523115.1, HMPREF1072_RS01770, 997889.3.353_12.peg, 997889.3.3612_12.peg, 997889.3.693_12.peg, 997889.3.176_11_19.peg, 997889.3.777_7.peg, WP_005834717.1, HMPREF1072_RS09100, WP_005835122.1, 997889.3.1888.peg, HMPREF1072_RS05885, WP_005833808.1, HMPREF1072_RS04815, HMPREF1072_RS00850, WP_005832355.1, WP_005835449.1, HMPREF1072_RS11870, guaA, purU, HMPREF1072_RS00965, QWU49_RS14340, HMPREF1072_RS18250, WP_005833514.1, HMPREF1072_RS04825, 997889.3.1413.peg, 997889.3.3801.peg, HMPREF1072_RS10180, HMPREF1072_RS01235, HMPREF1072_RS04195